# Cardiolipin Biosynthesis CL(i-12:0/a-25:0/a-25:0/i-20:0) (SMP0050841, PW051749)

Organism: Homo sapiens
Category: Disease

## Description
Cardiolipin (CL) is an important component of the inner mitochondrial membrane where it constitutes about 20% of the total lipid composition. It is essential for the optimal function of numerous enzymes that are involved in mitochondrial energy metabolism. (Wikipedia) Cardiolipin biosynthesis occurs mainly in the mitochondria, but there also exists an alternative synthesis route for CDP-diacylglycerol that takes place in the endoplasmic reticulum. This second route may supplement this pathway. All membrane-localized enzymes are coloured dark green in the image. First, dihydroxyacetone phosphate (or glycerone phosphate) from glycolysis is used by the cytosolic enzyme glycerol-3-phosphate dehydrogenase [NAD(+)] to synthesize sn-glycerol 3-phosphate. Second, the mitochondrial outer membrane enzyme glycerol-3-phosphate acyltransferase esterifies an acyl-group to the sn-1 position of sn-glycerol 3-phosphate to form 1-acyl-sn-glycerol 3-phosphate (lysophosphatidic acid or LPA). Third, the enzyme 1-acyl-sn-glycerol-3-phosphate acyltransferase converts LPA into phosphatidic acid (PA or 1,2-diacyl-sn-glycerol 3-phosphate) by esterifying an acyl-group to the sn-2 position of the glycerol backbone. PA is then transferred to the inner mitochondrial membrane to continue cardiolipin synthesis. Fourth, magnesium-dependent phosphatidate cytidylyltransferase catalyzes the conversion of PA into CDP-diacylglycerol. Fifth, CDP-diacylglycerol--glycerol-3-phosphate 3-phosphatidyltransferase synthesizes phosphatidylglycerophosphate (PGP). Sixth, phosphatidylglycerophosphatase and protein-tyrosine phosphatase dephosphorylates PGP to form phosphatidylglycerol (PG). Last, cardiolipin synthase catalyzes the synthesis of cardiolipin by transferring a phosphatidyl group from a second CDP-diacylglycerol to PG. It requires a divalent metal cation cofactor. Newly synthesized cardiolipins undergo remodeling, a process carried out by the enzyme tafazzin. A mutated tafazzin gene disrupts this post-synthetic remodeling and causes Barth syndrome (BTHS), an X-linked human disease (PMID: 16973164). BTHS patients seem to lack acyl specificity and consequently, many potential cardiolipin species can exist (PMID: 16226238).

## Reactions
1. NADH + Dihydroxyacetone phosphate + Hydrogen Ion => NAD + Glycerol 3-phosphate; catalyst: Glycerol-3-phosphate dehydrogenase [NAD(+)], cytoplasmic (GPD1)
2. Isododecanoyl-CoA + Glycerol 3-phosphate => Coenzyme A + LPA(i-12:0/0:0); catalyst: Glycerol-3-phosphate acyltransferase 1, mitochondrial (GPAM)
3. LPA(i-12:0/0:0) + Anteisopentacosanoyl-CoA => Coenzyme A + PA(i-12:0/a-25:0); catalyst: 1-acyl-sn-glycerol-3-phosphate acyltransferase epsilon (AGPAT5)
4. PA(i-12:0/a-25:0) + Cytidine triphosphate => CDP-DG(i-12:0/a-25:0) + Pyrophosphate; catalyst: Phosphatidate cytidylyltransferase 2 (CDS2); EC 2.7.7.41
5. CDP-DG(i-12:0/a-25:0) + Glycerol 3-phosphate => Cytidine monophosphate + PGP(i-12:0/a-25:0); catalyst: CDP-diacylglycerol--glycerol-3-phosphate 3-phosphatidyltransferase, mitochondrial (PGS1); EC 2.7.8.5
6. Water + PGP(i-12:0/a-25:0) => PG(i-12:0/a-25:0) + Phosphate; catalyst: Phosphatidylglycerophosphatase and protein-tyrosine phosphatase 1 (PTPMT1)
7. PG(i-12:0/a-25:0) + CDP-DG(a-25:0/i-20:0) => Cytidine monophosphate + CL(i-12:0/a-25:0/a-25:0/i-20:0); catalyst: Cardiolipin synthase (CRLS1)

## Linked pathways
Glycolysis via Dihydroxyacetone phosphate

## Proteins
Phosphatidate cytidylyltransferase 2 (CDS2, O95674); Cardiolipin synthase (CRLS1, Q9UJA2); CDP-diacylglycerol--glycerol-3-phosphate 3-phosphatidyltransferase, mitochondrial (PGS1, Q32NB8); Glycerol-3-phosphate acyltransferase 1, mitochondrial (GPAM, Q9HCL2); Glycerol-3-phosphate dehydrogenase [NAD(+)], cytoplasmic (GPD1, P21695); Phosphatidylglycerophosphatase and protein-tyrosine phosphatase 1 (PTPMT1, Q8WUK0); 1-acyl-sn-glycerol-3-phosphate acyltransferase epsilon (AGPAT5, Q9NUQ2)

## Metabolites
Anteisopentacosanoyl-CoA; CDP-DG(a-25:0/i-20:0); CDP-DG(i-12:0/a-25:0); CL(i-12:0/a-25:0/a-25:0/i-20:0); Coenzyme A; Cytidine monophosphate; Cytidine triphosphate; Dihydroxyacetone phosphate; Glycerol 3-phosphate; Hydrogen Ion; Isododecanoyl-CoA; LPA(i-12:0/0:0); NAD; NADH; PA(i-12:0/a-25:0); PG(i-12:0/a-25:0); PGP(i-12:0/a-25:0); Phosphate; Pyrophosphate; Water

## References
PMID 16678169, PMID 21173190, PMID 22409430, PMID 18238778, PMID 16460752, PMID 24549054, PMID 7772607, PMID 14702039, PMID 17974005